A KEGG organism pathway
Organism: Streptomyces sp. ICC1 (Prokaryotes > Bacteria > Actinomycetota > Streptomyces)
Genes are placed on KEGG's reference pathway by orthology. The organism may not use every step.
Only part of this genome's gene assignments is listed here.

Genes
* DRB96_35050: NADP-dependent isocitrate dehydrogenase [K00031; EC 1.1.1.42]
* DRB96_22075: hydroxymethylglutaryl-CoA lyase [K01640; EC 4.1.3.4]
* DRB96_09015: acyl-CoA synthetase [K01897; EC 6.2.1.3]
* DRB96_37700: long-chain fatty acid--CoA ligase [K01897; EC 6.2.1.3]
* DRB96_34190: NAD(+) diphosphatase [K03426; EC 3.6.1.22]
* DRB96_04165: catalase [K03781; EC 1.11.1.6]
* DRB96_07980: catalase [K03781; EC 1.11.1.6]

The pathway described above: Peroxisome - Streptomyces sp. ICC1
KEGG pathway stii04146
Class: Cellular Processes > Transport and catabolism

Peroxisomes are essential organelles that play a key role in redox signalling and lipid homeostasis. They contribute to many crucial metabolic processes such as fatty acid oxidation, biosynthesis of ether lipids and free radical detoxification. The biogenesis of peroxisomes starts with the early peroxins PEX3, PEX16 and PEX19 and proceeds via several steps. The import of membrane proteins into peroxisomes needs PEX19 for recognition, targeting and insertion via docking at PEX3. Matrix proteins in the cytosol are recognized by peroxisomal targeting signals (PTS) and transported to the docking complex at the peroxisomal membrane. Peroxisomes' deficiencies lead to severe and often fatal inherited peroxisomal disorders (PD). PDs are usually classified in two groups. The first group is disorders of peroxisome biogenesis which include Zellweger syndrome, and the second group is single peroxisomal enzyme deficiencies.
